# De Novo Triacylglycerol Biosynthesis TG(18:0/22:2(13Z,16Z)/22:4(7Z,10Z,13Z,16Z)) (SMP0066070, PW067080)

Organism: Mus musculus
Category: Metabolic

## Reactions and transport
1. NADH + Dihydroxyacetone phosphate + Hydrogen Ion => NAD + Glycerol 3-phosphate; catalysed by Glycerol-3-phosphate dehydrogenase [NAD(+)], cytoplasmic (Gpd1)
2. Stearoyl-CoA + Glycerol 3-phosphate => Coenzyme A + LPA(18:0/0:0); catalysed by Glycerol-3-phosphate acyltransferase 1, mitochondrial (Gpam)
3. Transport: LPA(18:0/0:0) [Mitochondrial Outer Membrane] => LPA(18:0/0:0) [Endoplasmic Reticulum Membrane]
4. LPA(18:0/0:0) + Docosadienoyl-CoA => Coenzyme A + PA(18:0/22:2(13Z,16Z)); catalysed by 1-acyl-sn-glycerol-3-phosphate acyltransferase beta (Agpat2)
5. Water + PA(18:0/22:2(13Z,16Z)) => DG(18:0/22:2(13Z,16Z)/0:0) + Phosphate; catalysed by Phosphatidate phosphatase LPIN1 (Lpin1)
6. DG(18:0/22:2(13Z,16Z)/0:0) + Adrenoyl-CoA => Coenzyme A + TG(18:0/22:2(13Z,16Z)/22:4(7Z,10Z,13Z,16Z)); catalysed by Diacylglycerol O-acyltransferase 1 (Dgat1)

## Linked pathways
Glycolysis via Dihydroxyacetone phosphate

## Proteins
Diacylglycerol O-acyltransferase 1 (Dgat1, Q9Z2A7); Glycerol-3-phosphate acyltransferase 1, mitochondrial (Gpam, Q61586); Phosphatidate phosphatase LPIN1 (Lpin1, Q91ZP3); 1-acyl-sn-glycerol-3-phosphate acyltransferase beta (Agpat2, Q8K3K7); Glycerol-3-phosphate dehydrogenase [NAD(+)], cytoplasmic (Gpd1, P13707)

## Metabolites
Adrenoyl-CoA; Coenzyme A; DG(18:0/22:2(13Z,16Z)/0:0); Dihydroxyacetone phosphate; Docosadienoyl-CoA; Glycerol 3-phosphate; Hydrogen Ion; LPA(18:0/0:0); NAD; NADH; PA(18:0/22:2(13Z,16Z)); Phosphate; Stearoyl-CoA; TG(18:0/22:2(13Z,16Z)/22:4(7Z,10Z,13Z,16Z)); Water

## Summary
A triglyceride (TG, triacylglycerol, TAG, or triacylglyceride) is an ester derived from glycerol and three fatty acids. Triglycerides are the main constituents of body fat in humans and other animals, as well as vegetable fat. They are also present in the blood to enable the bidirectional transference of adipose fat and blood glucose from the liver, and are a major component of human skin oils (Wikipedia). De novo biosynthesis of triglycerides is also known as the phosphatidic acid pathway, and it is mainly associated with the liver and adipose tissue. All membrane-localized enzymes are coloured dark green in the image. First, dihydroxyacetone phosphate (or glycerone phosphate) from glycolysis is used by the cytosolic enzyme glycerol-3-phosphate dehydrogenase [NAD(+)] to synthesize sn-glycerol 3-phosphate. Second, the mitochondrial outer membrane enzyme glycerol-3-phosphate acyltransferase esterifies an acyl-group to the sn-1 position of sn-glycerol 3-phosphate to form 1-acyl-sn-glycerol 3-phosphate (lysophosphatidic acid or LPA). The next three steps are localized to the endoplasmic reticulum membrane. The enzyme 1-acyl-sn-glycerol-3-phosphate acyltransferase converts LPA into phosphatidic acid (1,2-diacyl-sn-glycerol 3-phosphate) by esterifying an acyl-group to the sn-2 position of the glycerol backbone. Next, magnesium-dependent phosphatidate phosphatase catalyzes the conversion of phosphatidic acid into diacylglycerol. Last, the enzyme diacylglycerol O-acyltransferase synthesizes triacylglycerol from diacylglycerol and a fatty acyl-CoA.